One subsystem of AGORA2 Escherichia coli 2850750, a genome-scale metabolic model of Escherichia coli 2850750, version 2.01: 21 reactions and 21 genes.

- Acetyl-CoA + Butanoyl-CoA ⇌ 3-Oxohexanoyl-CoA + CoA in the cytosol. acetyl-CoA C-acyltransferase (butanoyl-CoA) (r) (EC 2.3.1.16), encoded by (WP_000438743.1 or WP_001714191.1 or EC2850750_RS22835 or EC2850750_RS14030) or (WP_001575018.1 or EC2850750_RS17060 or EC2850750_RS22835 or EC2850750_RS14030). MetaNetX MNXR343.
- Acetyl-CoA + Hexanoyl-CoA (n-C6:0CoA) ⇌ 3-Oxooctanoyl-CoA + CoA in the cytosol. acetyl-CoA C-acyltransferase (hexanoyl-CoA) (r) (EC 2.3.1.16), encoded by EC2850750_RS14030 or WP_001714191.1 or EC2850750_RS22835 or WP_000438743.1. MetaNetX MNXR344.
- Acetyl-CoA + Octanoyl-CoA (n-C8:0CoA) ⇌ 3-Oxodecanoyl-CoA + CoA in the cytosol. acetyl-CoA C-acyltransferase (octanoyl-CoA) (r) (EC 2.3.1.16), encoded by EC2850750_RS14030 or EC2850750_RS22835 or WP_001714191.1 or WP_000438743.1. MetaNetX MNXR345.
- Acetyl-CoA + Decanoyl-CoA (n-C10:0CoA) ⇌ 3-Oxododecanoyl-CoA + CoA in the cytosol. acetyl-CoA C-acyltransferase (decanoyl-CoA) (r) (EC 2.3.1.16), encoded by WP_000438743.1 or WP_001714191.1 or EC2850750_RS22835 or EC2850750_RS14030. MetaNetX MNXR346.
- Acetyl-CoA + Dodecanoyl-CoA (n-C12:0CoA) ⇌ 3-Oxotetradecanoyl-CoA + CoA in the cytosol. acetyl-CoA C-acyltransferase (dodecanoyl-CoA) (r) (EC 2.3.1.16), encoded by EC2850750_RS14030 or EC2850750_RS22835 or WP_001714191.1 or WP_000438743.1. MetaNetX MNXR347.
- Acetyl-CoA + Tetradecanoyl-CoA (n-C14:0CoA) ⇌ 3-oxopalmitoyl-CoA(4-) + CoA in the cytosol. acetyl-CoA C-acyltransferase (tetradecanoyl-CoA) (r) (EC 2.3.1.16), encoded by WP_000438743.1 or WP_001714191.1 or EC2850750_RS22835 or EC2850750_RS14030. MetaNetX MNXR348.
- H2O + O-Acylcarnitine ⇌ R total + L-Carnitine + H+ in the cytosol. O-Acylcarnitine acylhydrolase, encoded by EC2850750_RS05160 or WP_000815435.1.
- L-Carnitine + crotonobetainyl-CoA ⇌ L-Carnitinyl-CoA + crotonobetaine in the cytosol. crotonobetainyl-CoA: carnitine CoA transferase (EC 2.8.3.21), encoded by EC2850750_RS01255. MetaNetX MNXR94174.
- gamma-butyrobetainyl-CoA + NAD+ ⇌ crotonobetainyl-CoA + H+ + NADH in the cytosol. Butyrobetainyl-CoA conversion to crotonobetainyl-CoA, no gene assigned.
- cis,cis-11,14-eicosadienoyl-CoA + H2O → CoA + Cis,Cis-11,14-Eicosadienoic Acid + H+ in the cytosol. Acylcoa Hydrolase, Cis, Cis-11, 14-Eicosadienoyl Coenzyme A, encoded by EC2850750_RS02930 or EC2850750_RS13115.
- (13Z,16Z)-Docosadi-13,16-enoyl-CoA + H2O ⇌ CoA + 13,16-Docosadienoic acid + 2 H+ in the cytosol. (13Z,16Z)-Docosadi-13,16-enoyl-CoA hydrolase, encoded by EC2850750_RS02930 or EC2850750_RS13115.
- H2O + Octanoyl-ACP (n-C8:0ACP) → acyl carrier protein + H+ + octanoate (n-C8:0) in the cytosol. fatty-acyl-ACP hydrolase (EC 3.1.2.21), encoded by EC2850750_RS13115 or EC2850750_RS02930. MetaNetX MNXR82687.
- acyl carrier protein + Acetyl-CoA ⇌ Acetyl-ACP + CoA in the cytosol. Acetyl Coenzyme A Acp Transacylase (EC 2.3.1.38), encoded by EC2850750_RS07150 and EC2850750_RS07170. MetaNetX MNXR35617.
- Decanoyl-ACP (n-C10:0ACP) + H2O ⇌ acyl carrier protein + caprate + H+ in the cytosol. fatty-acyl-ACP hydrolase, encoded by EC2850750_RS02930 or EC2850750_RS13115.
- acyl carrier protein + Malonyl-CoA ⇌ CoA + Malonyl-[acyl-carrier protein] in the cytosol. Malonyl Coenzyme A-Acp Transacylase (EC 2.3.1.85), encoded by WP_001387724.1 or EC2850750_RS07155. MetaNetX MNXR35619.
- (S)-3-Hydroxyacyl-CoA + NAD+ ⇌ 3-Oxoacyl-CoA + H+ + NADH in the cytosol. (3S)-3-Hydroxyacyl-CoA:NAD+ oxidoreductase, encoded by EC2850750_RS14025 or EC2850750_RS22840.
- clupanodonyl CoA + H2O → clupanodonic acid + CoA + H+ in the cytosol. Palmitoyl Coenzyme A Hydrolase (EC 3.1.2.2), encoded by EC2850750_RS02930 or EC2850750_RS13115.
- 11Z,14Z,17Z-Eicosatrienoyl Coenzyme A + H2O → 11,14,17-Eicosatrienoic acid + CoA + H+ in the cytosol. Palmitoyl Coenzyme A Hydrolase (EC 3.1.2.2), encoded by EC2850750_RS02930 or EC2850750_RS13115.
- adrenyl coenzyme A + H2O → adrenic acid + CoA + H+ in the cytosol. Palmitoyl Coenzyme A Hydrolase (EC 3.1.2.2), encoded by EC2850750_RS13115 or EC2850750_RS02930.
- O2 + Palmitoyl-CoA (n-C16:0CoA) + All-trans-Retinol → Retinyl Palmitate + CoA + H2O in the cytosol. Palmitoyl-CoA:retinol O-acyltransferase, encoded by WP_000086722.1 or WP_001388156.1 or EC2850750_RS13800.
- H2O + leukotriene C4(2-) ⇌ L-glutamate + Leukotriene D4 in the cytosol. (5-Glutamyl)-Peptide:Amino-Acid 5-Glutamyltransferase Arachidonic Acid Metabolism (EC 3.4.19.14), encoded by WP_000513775.1. MetaNetX MNXR100134.

Genes: WP_000438743.1, WP_001714191.1, EC2850750_RS22835, EC2850750_RS14030, WP_001575018.1, EC2850750_RS17060, EC2850750_RS05160, WP_000815435.1, EC2850750_RS07150, EC2850750_RS07170, EC2850750_RS02930, EC2850750_RS13115, EC2850750_RS01255, EC2850750_RS14025, EC2850750_RS22840, WP_001387724.1, EC2850750_RS07155, WP_000086722.1, WP_001388156.1, EC2850750_RS13800, WP_000513775.1

Subsystem: Fatty acid oxidation